m-cresol degradation in an organism or community that the file does not name
Subsystem of Fischerella-sp-NIES-3754 (paromita98/RECONSTRUCTION-OF-GENOME-SCALE-METABOLIC-MODEL), a genome-scale metabolic model of an organism or community that the file does not name. It holds 10 reactions and 3 genes.

1. 4-Hydroxybenzaldehyde:NADP+ oxidoreductase, EC 1.2.1.7
   H2O + NADP + p-Hydroxybenzaldehyde <=> 2 H+ + NADPH + 4-Hydroxybenzoate  (cytosol)
   Genes: NZ_AP017305_1_1502109_1500820
   KEGG R01294; MetaNetX MNXR106904

2. benzaldehyde:NADP+ oxidoreductase, EC 1.2.1.7
   H2O + NADP + Benzaldehyde <=> 2 H+ + NADPH + Benzoate  (cytosol)
   Genes: NZ_AP017305_1_1502109_1500820
   KEGG R01420; MetaNetX MNXR106982

3. Phenylethylalcohol:NAD+ oxidoreductase, EC 1.1.1.1
   NAD + 2-phenylethanol <=> H+ + NADH + alpha-Tolualdehyde  (cytosol)
   KEGG R02611; MetaNetX MNXR95722

4. 4-Hydroxyphenylethanol:NAD+ oxidoreductase, EC 1.1.1.1
   NAD + Tyrosol <=> H+ + NADH + 4-Hydroxyphenylacetaldehyde  (cytosol)
   KEGG R04304; MetaNetX MNXR108795

5. p-Methylbenzaldehyde:NADP+ oxidoreductase, EC 1.2.1.7
   H2O + NADP + p-Tolualdehyde <=> 2 H+ + NADPH + Toluate  (cytosol)
   Genes: NZ_AP017305_1_109127_107763 or NZ_AP017305_1_1502109_1500820 or NZ_AP017305_1_5547762_5546326
   KEGG R05289; MetaNetX MNXR109459

6. Benzaldehyde dehydrogenase, EC 1.2.1.7
   H2O + NAD + p-Tolualdehyde <=> 2 H+ + NADH + Toluate  (cytosol)
   Genes: NZ_AP017305_1_1502109_1500820
   MetaNetX MNXR95031

7. rxn03934, EC 1.2.1.7
   H2O + NADP + o-Tolualdehyde <=> 2 H+ + NADPH + o-Toluate  (cytosol)
   Genes: NZ_AP017305_1_109127_107763 or NZ_AP017305_1_1502109_1500820 or NZ_AP017305_1_5547762_5546326
   KEGG R05663; MetaNetX MNXR109745

8. rxn03935, EC 1.2.1.7
   H2O + NADP + m-Tolualdehyde <=> 2 H+ + NADPH + m-toluate  (cytosol)
   Genes: NZ_AP017305_1_109127_107763 or NZ_AP017305_1_1502109_1500820 or NZ_AP017305_1_5547762_5546326
   KEGG R05664; MetaNetX MNXR109746

9. Benzaldehyde dehydrogenase, EC 1.2.1.7
   H2O + NAD + m-Tolualdehyde <=> 2 H+ + NADH + m-toluate  (cytosol)
   Genes: NZ_AP017305_1_1502109_1500820
   MetaNetX MNXR94915

10. 3-hydroxybenzaldehyde:NADP+ oxidoreductase, EC 1.2.1.7
   H2O + NADP + 3-Hydroxybenzaldehyde <=> 2 H+ + NADPH + 3-Hydroxybenzoate  (cytosol)
   Genes: NZ_AP017305_1_1502109_1500820
   KEGG R07666; MetaNetX MNXR111261

Genes: NZ_AP017305_1_1502109_1500820, NZ_AP017305_1_109127_107763, NZ_AP017305_1_5547762_5546326